Bacillus_anthracis_str._'Ames_Ancestor'_SEED_model (yw595/SEED): MLST
Organism: Bacillus anthracis str. 'Ames Ancestor'
4 reactions and 3 genes.

1. Acetyl-CoA:orthophosphate acetyltransferase, EC 2.3.1.8
   Phosphate + Acetyl-CoA + H+ <=> CoA + Acetylphosphate  (cytosol)
   Genes: peg.5520

2. ATP:(d)GMP phosphotransferase, EC 2.7.4.8
   ATP + dGMP <=> ADP + dGDP  (cytosol)
   Genes: peg.3985

3. ATP:(d)GMP phosphotransferase, EC 2.7.4.8
   ATP + GMP <=> ADP + GDP  (cytosol)
   Genes: peg.3985

4. D-Glyceraldehyde-3-phosphate ketol-isomerase, EC 5.3.1.1
   Glyceraldehyde3-phosphate <=> Glycerone-phosphate  (cytosol)
   Genes: peg.5274

Genes: peg.5520, peg.3985, peg.5274